# Biosynthesis of various plant secondary metabolites - Pseudomonas sp. NS1(2017)
KEGG pathway psns00999
Organism: Pseudomonas sp. NS1(2017) (Prokaryotes > Bacteria > other Gammaproteobacteria > Pseudomonas)
Genes are placed on KEGG's reference pathway by orthology. The organism may not use every step.
Only part of this genome's gene assignments is listed here.
Class: Metabolism > Biosynthesis of other secondary metabolites

Reactions:
* L-Methionine => S-Adenosyl-L-methionine. Orthophosphate + Diphosphate + S-Adenosyl-L-methionine <=> ATP + L-Methionine + H2O (R00177, EC 2.5.1.6). Catalysed by S-adenosylmethionine synthetase: CI807_04195.
* cis-beta-D-Glucosyl-2-hydroxycinnamate => cis-2-Hydroxycinnamate. cis-beta-D-Glucosyl-2-hydroxycinnamate + H2O <=> cis-2-Hydroxycinnamate + D-Glucose (R04998, EC 3.2.1.21). Catalysed by beta-glucosidase: CI807_13885.
* 3-Dehydroshikimate => 3,5-Dehydroshikimate. 3-Dehydroshikimate + NADP+ <=> 3,5-Dehydroshikimate + NADPH + H+ (R12885, EC 1.1.1.25). Catalysed by shikimate dehydrogenase: CI807_06565, CI807_17340.
